A KEGG organism pathway
Organism: Escherichia coli O18:K1:H7 UTI89 (UPEC) (Prokaryotes > Bacteria > Enterobacteria > Escherichia)
The steps and any description are KEGG's general ones. This genome's genes are matched to them by orthology.

Reaction sequence 1
Step 1: L-Lysine => Cadaverine. L-Lysine <=> Cadaverine + CO2 (R00462, EC 4.1.1.18). Catalysed by lysine decarboxylase: ldcC (UTI89_C0201), cadA (UTI89_C4728).
Step 2: Cadaverine => 5-Aminopentanal. Cadaverine + 2-Oxoglutarate <=> 5-Aminopentanal + L-Glutamate (R12214, EC 2.6.1.82). Catalysed by putrescine aminotransferase: ygjG (UTI89_C3511).
Step 3: 5-Aminopentanal => 5-Aminopentanoate. 5-Aminopentanal + NAD+ + H2O <=> 5-Aminopentanoate + NADH + H+ (R12215, EC 1.2.1.19). Catalysed by aminobutyraldehyde dehydrogenase: ydcW (UTI89_C1663).
Step 4: 5-Aminopentanoate <=> 5-Oxopentanoate. 5-Aminopentanoate + 2-Oxoglutarate <=> 5-Oxopentanoate + L-Glutamate (R02274, EC 2.6.1.48). Catalysed by 4-aminobutyrate aminotransferase / (S)-3-amino-2-methylpropionate transaminase / 5-aminovalerate transaminase: gabT (UTI89_C3017).
Step 5: 5-Oxopentanoate <=> Glutarate. 5-Oxopentanoate + NAD+ + H2O <=> Glutarate + NADH + H+ (R02401, EC 1.2.1.20). Catalysed by succinate-semialdehyde dehydrogenase / glutarate-semialdehyde dehydrogenase: gabD (UTI89_C3016).
Step 6: Glutarate + 2-Oxoglutarate => (S)-2-Hydroxyglutarate + Succinate. Glutarate + 2-Oxoglutarate + Oxygen <=> (S)-2-Hydroxyglutarate + Succinate + CO2 (R12216, EC 1.14.11.64). Catalysed by glutarate dioxygenase: ygaT (UTI89_C3014).
Step 7: (S)-2-Hydroxyglutarate => 2-Oxoglutarate. (S)-2-Hydroxyglutarate + Quinone <=> 2-Oxoglutarate + Hydroquinone (R12217, EC 1.1.5.13). Catalysed by (S)-2-hydroxyglutarate dehydrogenase: ygaF (UTI89_C3015).

Reaction sequence 2 (genes listed for only part of it)
Step 1: L-Lysine => 5-Aminopentanamide. Reaction R00449. No gene is listed for this step.
Step 2: 5-Aminopentanamide => 5-Aminopentanoate. Reaction R02273. No gene is listed for this step.
Step 3: 5-Aminopentanoate <=> 5-Oxopentanoate. Reaction R02274 (gabT), as in step 4 of reaction sequence 1.
Step 4: 5-Oxopentanoate <=> Glutarate. Reaction R02401 (gabD), as in step 5 of reaction sequence 1.
Step 5: Glutarate + 2-Oxoglutarate => (S)-2-Hydroxyglutarate + Succinate. Reaction R12216 (ygaT), as in step 6 of reaction sequence 1.
Step 6: (S)-2-Hydroxyglutarate => 2-Oxoglutarate. Reaction R12217 (ygaF), as in step 7 of reaction sequence 1.
Step 7: From the product of step 4: Glutarate => Glutaryl-CoA. Reaction R13035. No gene is listed for this step.
Step 8: Glutaryl-CoA => Crotonoyl-CoA. Reaction R02488. No gene is listed for this step.
Step 9: Crotonoyl-CoA => (S)-3-Hydroxybutanoyl-CoA. (S)-3-Hydroxybutanoyl-CoA <=> Crotonoyl-CoA + H2O (R03026, EC 4.2.1.17). Catalysed by 3-hydroxyacyl-CoA dehydrogenase / enoyl-CoA hydratase / 3-hydroxybutyryl-CoA epimerase: UTI89_C2625; 3-hydroxyacyl-CoA dehydrogenase / enoyl-CoA hydratase / 3-hydroxybutyryl-CoA epimerase / enoyl-CoA isomerase: fadB (UTI89_C4431).
Step 10: (S)-3-Hydroxybutanoyl-CoA <=> Acetoacetyl-CoA. (S)-3-Hydroxybutanoyl-CoA + NAD+ <=> Acetoacetyl-CoA + NADH + H+ (R01975, EC 1.1.1.35). Catalysed by 3-hydroxyacyl-CoA dehydrogenase / enoyl-CoA hydratase / 3-hydroxybutyryl-CoA epimerase: UTI89_C2625; 3-hydroxyacyl-CoA dehydrogenase / enoyl-CoA hydratase / 3-hydroxybutyryl-CoA epimerase / enoyl-CoA isomerase: fadB.
Step 11: Acetoacetyl-CoA => Acetyl-CoA. 2 Acetyl-CoA <=> CoA + Acetoacetyl-CoA (R00238, EC 2.3.1.9). Catalysed by acetyl-CoA C-acetyltransferase: atoB (UTI89_C2506), yqeF (UTI89_C3247).

Further reactions
* L-Lysine <=> D-Lysine (R00460, EC 5.1.1.10). Catalysed by amino-acid racemase: ygeA (UTI89_C3244).
* 2-Oxoadipate => (R)-2-Hydroxyglutarate. 2-Oxoadipate + Oxygen <=> (R)-2-Hydroxyglutarate + CO2 (R13011, EC 1.13.11.93). Catalysed by 2-oxoadipate dioxygenase/decarboxylase: ydcJ (UTI89_C1644).
* (R)-2-Hydroxyglutarate <=> 2-Oxoglutarate (R13036, EC 1.1.-.-). Catalysed by (R)-2-hydroxyglutarate dehydrogenase: ydiJ (UTI89_C1879).
* [Dihydrolipoyllysine-residue succinyltransferase] S-glutaryldihydrolipoyllysine => Glutaryl-CoA. Glutaryl-CoA + Enzyme N6-(dihydrolipoyl)lysine <=> CoA + [Dihydrolipoyllysine-residue succinyltransferase] S-glutaryldihydrolipoyllysine (R02571, EC 2.3.1.61). Catalysed by 2-oxoglutarate dehydrogenase E2 component (dihydrolipoamide succinyltransferase): sucB (UTI89_C0722), UTI89_C4632.
* Enzyme N6-(dihydrolipoyl)lysine => Enzyme N6-(lipoyl)lysine. Enzyme N6-(dihydrolipoyl)lysine + NAD+ <=> Enzyme N6-(lipoyl)lysine + NADH + H+ (R07618, EC 1.8.1.4). Catalysed by dihydrolipoyl dehydrogenase: lpdA (UTI89_C0129), UTI89_C4633.
* Acetoacetate + Butanoyl-CoA => Acetoacetyl-CoA. Butanoyl-CoA + Acetoacetate <=> Butanoic acid + Acetoacetyl-CoA (R01365, EC 2.8.3.9). Catalysed by acetate CoA/acetoacetate CoA-transferase alpha subunit: atoD (UTI89_C2503); acetate CoA/acetoacetate CoA-transferase beta subunit: atoA (UTI89_C2504).

The pathway described above: Lysine degradation - Escherichia coli O18:K1:H7 UTI89 (UPEC)
KEGG pathway eci00310
Class: Metabolism > Amino acid metabolism

Modules complete in this genome
* Lysine degradation, bacteria, L-lysine => succinate (M00956)
